One subsystem of 1262880.0 (lanl/friendlyNets), a genome-scale metabolic model of Eubacterium sp. CAG:156: 9 reactions and 4 genes.
The model file names no subsystems; reactions are grouped by the subsystem or pathway that their identifiers have in BiGG, VMH, KEGG or MetaCyc, so a group may be only a fragment of its pathway.

reaction | equation | compartment | EC | gene rule | PMID
ATP:2-amino-4-hydroxy-6-hydroxymethyl-7,8-dihydropteridine 6'-pyrophosphotransferase | 6-hydroxymethyl dihydropterin + ATP → AMP + H+ + 2-Amino-4-hydroxy-6-hydroxymethyl-7-8-dihydropteridinediphosphate | cytosol | 2.7.6.3 | CDA30070.1 | -
2-amino-4-hydroxy-6-hydroxymethyl-7,8-dihydropteridine-diphosphate:4-aminobenzoate 2-amino-4-hydroxydihydropteridine-6-methenyltransferase | ABEE + 2-Amino-4-hydroxy-6-hydroxymethyl-7-8-dihydropteridinediphosphate → PPi + H+ + Dihydropteroate | cytosol | 2.5.1.15 | CDA30071.1 or CDA30070.1 | -
2-amino-4-hydroxy-6-hydroxymethyl-7,8-dihydropteridine:4-aminobenzoate 2-amino-4-hydroxydihydropteridine-6-methenyltransferase | ABEE + 6-hydroxymethyl dihydropterin ⇌ H2O + Dihydropteroate | cytosol | 2.5.1.15 | CDA30071.1 or CDA30070.1 | -
7,8-dihydropteroate:L-glutamate ligase (ADP-forming) | ATP + L-Glutamate + Dihydropteroate → ADP + Phosphate + H+ + Dihydrofolate | cytosol | 6.3.2.12, 6.3.2.17 | CDA30073.1 and CDA30073.1 | -
GTP 8,9-hydrolase | H2O + GTP → Formamidopyrimidine nucleoside triphosphate | cytosol | 3.5.4.16 | CDA30072.1 | -
formamidopyrimidine nucleoside triphosphate amidohydrolase | Formamidopyrimidine nucleoside triphosphate + H2O ⇌ 2,5-Diaminopyrimidine nucleoside triphosphate + Formate + H+ | cytosol | 3.5.4.16 | CDA30072.1 | -
2,5-Diaminopyrimidine nucleoside triphosphate mutase | 2,5-Diaminopyrimidine nucleoside triphosphate ⇌ 2,5-Diamino-6-(5'-triphosphoryl-3',4'-trihydroxy-2'-oxopentyl)- amino-4-oxopyrimidine | cytosol | 3.5.4.16 | CDA30072.1 | -
2-Amino-4-hydroxy-6-(erythro-1,2,3-trihydroxypropyl) dihydropteridine triphosphate hydrolase | 2,5-Diamino-6-(5'-triphosphoryl-3',4'-trihydroxy-2'-oxopentyl)- amino-4-oxopyrimidine → 7,8-Dihydroneopterin 3'-triphosphate + H2O | cytosol | 3.5.4.16 | CDA30072.1 | -
Tetrahydrofolate:L-glutamate gamma-ligase (ADP-forming) | ATP + L-Glutamate + Tetrahydrofolate → THF-L-glutamate + ADP + Phosphate + H+ | cytosol | 6.3.2.17 | CDA30073.1 | -

Subsystem: Folate biosynthesis